One subsystem of AGORA2 Streptococcus agalactiae 09mas018883, a genome-scale metabolic model of Streptococcus agalactiae 09mas018883, version 2.01: 5 reactions and 7 genes.

- L-cysteinylglycine + H2O → L-cysteine + Glycine in the cytosol. Alanyl Aminopeptidase (Cys-Gly) (EC 3.4.11.1, 3.4.11.2, 3.4.11.23, 3.4.13.-, 3.4.13.18), encoded by (QOR44_RS04050 [WP_000631567.1] or BSA_RS04585) or BSA_RS08660 or BSA_RS01145. Rhea 28786; KEGG R00899; MetaNetX MNXR95828.
- ATP + L-cysteine + L-glutamate → ADP + gamma-L-Glutamyl-L-cysteine + H+ + phosphate in the cytosol. Gamma-Glutamylcysteine Synthetase (EC 6.3.2.2), encoded by BSA_RS09310. Rhea 13288; KEGG R00894; MetaNetX MNXR100074.
- ATP + gamma-L-Glutamyl-L-cysteine + Glycine → ADP + Reduced glutathione + H+ + phosphate in the cytosol. Glutathione Synthetase (EC 6.3.2.3), encoded by BSA_RS09310. Rhea 13560; KEGG R00497; MetaNetX MNXR100450.
- 2 Reduced glutathione + NADP+ ⇌ Oxidized glutathione + H+ + NADPH in the cytosol. glutathione disulfide reductase (EC 1.8.1.7), encoded by BSA_RS07165. MetaNetX MNXR2826.
- N1,N8-Bis(glutathionyl)spermidine + Hydroperoxide ⇌ H2O + ROH + Trypanothione disulfide in the cytosol. trypanothione:hydroperoxide oxidoreductase, encoded by ahpC [WP_000060538.1].

Genes: QOR44_RS04050, BSA_RS04585, BSA_RS08660, BSA_RS01145, BSA_RS09310, BSA_RS07165, ahpC

Subsystem: Glutathione metabolism